Terpenoid backbone biosynthesis in Saccharomyces cerevisiae S288C
Subsystem of The Consensus Genome-Scale Metabolic Model of Yeast (hongzhonglu/digital_cell_course), a genome-scale metabolic model of Saccharomyces cerevisiae S288C. It holds 8 reactions and 8 genes.

1. hydroxymethylglutaryl CoA reductase (r_0558), EC 1.1.1.34
   3-hydroxy-3-methylglutaryl-CoA + 2 H+ + 2 NADPH => (R)-mevalonate + CoA + 2 NADP(+)  (cytoplasm)
   Genes: HMG2 [YLR450W] or HMG1 [YML075C]
   Note: alternative MetaNetX ID MNXR100659 (PR #220)

2. mevalonate kinase (atp) (r_0735), EC 2.7.1.36
   (R)-mevalonate + ATP => (R)-5-phosphomevalonic acid + ADP + H+  (cytoplasm)
   Genes: ERG12 [YMR208W]

3. phosphomevalonate kinase (r_0904), EC 2.7.4.2
   (R)-5-phosphomevalonic acid + ATP => (R)-5-diphosphomevalonic acid + ADP  (cytoplasm)
   Genes: ERG8 [YMR220W]

4. mevalonate pyrophoshate decarboxylase (r_0739), EC 4.1.1.33
   (R)-5-diphosphomevalonic acid + ATP => ADP + CO2 + isopentenyl diphosphate + phosphate  (cytoplasm)
   Genes: MVD1 [YNR043W]

5. dimethylallyltranstransferase (r_0355), EC 2.5.1.1, 2.5.1.10
   isopentenyl diphosphate + prenyl diphosphate(3-) => diphosphate + geranyl diphosphate  (cytoplasm)
   Genes: ERG20 [YJL167W]

6. geranyltranstransferase (r_0462), EC 2.5.1.1, 2.5.1.10
   geranyl diphosphate + isopentenyl diphosphate => farnesyl diphosphate + diphosphate  (cytoplasm)
   Genes: ERG20 [YJL167W]

7. isopentenyl-diphosphate D-isomerase (r_0667), EC 5.3.3.2
   isopentenyl diphosphate <=> prenyl diphosphate(3-)  (cytoplasm)
   Genes: IDI1 [YPL117C]

8. hydroxymethylglutaryl CoA synthase (r_0560), EC 2.3.3.10
   acetoacetyl-CoA + acetyl-CoA + H2O => 3-hydroxy-3-methylglutaryl-CoA + CoA + H+  (mitochondrion)
   Genes: ERG13 [YML126C]

Genes: ERG20, HMG2, HMG1, ERG13, IDI1, ERG12, MVD1, ERG8